Organism: Saccharomyces cerevisiae
Category: Metabolite Pathway / Metabolic

Description:
The biosynthesis of cardiolipin (CL) begins in the endoplasmic reticulum. Glycerone phosphate interacts with an NADPH resulting in the release of NADP and glycerol 3-phosphate. Glycerol 3-phosphate reacts with glycerol-3-phosphate O-acyltransferase resulting in the release of 1-acyl-sn-glycerol 3-phosphate (lysophosphatidic acid or LysoPA). The resulting compound reacts with an acyl-CoA via lysophosphatidate acyltransferase, resulting in the release of a phosphatidic acid (PA or 1,2-diacyl-sn-glycerol 3-phosphate). Phosphatidic acid is transported to the mitochondrial outer membrane. Once in, it gets transported into the mitochondrial inner membrane. The phosphatidic acid reacts with cytidine triphosphate through a phosphatidate cytidyltransferase resulting in the release of a CDP-diacylglycerol (CDP-DG). The resulting compound reacts with a glycerol 3-phosphate through a CDP-diacylglycerol-glycerol-3-phosphate 3-phosphatidyltransferase resulting in the release of cytidine monophosphate and phosphatidylglycerophosphate (PGP). PGP reacts with phosphatidylglycerophosphatase GEP4 resulting in the release of phosphatidylglycerol (PG). PG reacts with a CDP-DG through a cardiolipin synthase resulting in the release of CL and cytidine monophosphate. Cardiolipin remodelling begins with the removal of an acyl chain to form 1-monolysocardiolipin (1-MLCL) via the lipase Cld1p. This is followed by the enzyme Taz1p transferring an acyl chain from a phospholipid (e.g. phosphatidylcholine) to reform cardiolipin.

Proteins:
Glycerol-3-phosphate O-acyltransferase 2 (GPT2, P36148); Glycerol-3-phosphate O-acyltransferase 1 (SCT1, P32784); acyl-CoA:lyso-phospholipid acyltransferase (ALE1, Q08548); Probable 1-acyl-sn-glycerol-3-phosphate acyltransferase (SLC1, P33333); Lipase 4 (TGL4, P36165); Lysophosphatidic acid:oleoyl-CoA acyltransferase 1 (LOA1, Q06508); Lipase 5 (TGL5, Q12043); CDP-diacylglycerol--glycerol-3-phosphate 3-phosphatidyltransferase (PGS1, P25578); Phosphatidate cytidylyltransferase, mitochondrial (TAM41, P53230); Phosphatidylglycerophosphatase GEP4, mitochondrial (GEP4, P38812); Protein UPS1, mitochondrial (UPS1, Q05776); Mitochondrial distribution and morphology protein 34 (MDM34, P53083); Phosphatidate cytidylyltransferase (CDS1, P38221); Mitochondrial distribution and morphology protein 35 (MDM35, O60200); Maintenance of mitochondrial morphology protein 1 (MMM1, P41800); Mitochondrial distribution and morphology protein 10 (MDM10, P18409); Mitochondrial distribution and morphology protein 12 (MDM12, Q92328); Cardiolipin synthase (CMP-forming) (CRD1, Q07560); lipase Cldp1 (CENPK1137D_3078, N1P9W4); transacylase Taz1p (CENPK1137D_1833, N1NWI7)

Metabolites:
(2E)-Hexadecenoyl-CoA; 1-MLCL(0:0/16:0/16:0/16:0); 1-palmitoylglycerol 3-phosphate; 2-MLCL(16:0/16:0/16:0/0:0); CDP-DG(14:1(11Z)/15:1(9Z)); CDP-DG(15:1(9Z)/18:0); CL(14:1(11Z)/15:1(9Z)/15:1(9Z)/18:0); Coenzyme A; Cytidine monophosphate; Cytidine triphosphate; Glycerol 3-phosphate; Glycerone phosphate; Hydrogen Ion; NADP; NADPH; PA(14:1(11Z)/15:1(9Z)); PG(16:0/16:0); PGP(16:0/16:0); Palmityl-CoA; Phosphate; Pyrophosphate; Water

Reactions:
1. Hydrogen Ion + Glycerone phosphate + NADPH => NADP + Glycerol 3-phosphate
2. (2E)-Hexadecenoyl-CoA + Glycerol 3-phosphate => Coenzyme A + 1-palmitoylglycerol 3-phosphate; catalysed by Glycerol-3-phosphate O-acyltransferase (GPT2, SCT1)
3. Palmityl-CoA + 1-palmitoylglycerol 3-phosphate => Coenzyme A + PA(14:1(11Z)/15:1(9Z)); catalysed by oleoyl-CoA: lysophosphatidate acyltransferase (LOA1, ALE1, TGL4, SLC1, TGL5)
4. Transport: PA(14:1(11Z)/15:1(9Z)) [Mitochondrial Outer Membrane] => PA(14:1(11Z)/15:1(9Z)) [Inner Membrane]; transporter: Ups1/Mdm35p heterodimer (UPS1, MDM35)
5. Transport: PA(14:1(11Z)/15:1(9Z)) [Endoplasmic Reticulum] => PA(14:1(11Z)/15:1(9Z)) [Mitochondrial Outer Membrane]; transporter: ERMES COMPLEX (MMM1, MDM12, MDM10, MDM34)
6. PA(14:1(11Z)/15:1(9Z)) + Cytidine triphosphate + Hydrogen Ion => CDP-DG(14:1(11Z)/15:1(9Z)) + Pyrophosphate; catalysed by Phosphatidate cytidylyltransferase (CDS1, TAM41); EC 2.7.7.41
7. CDP-DG(14:1(11Z)/15:1(9Z)) + Glycerol 3-phosphate => Cytidine monophosphate + PGP(16:0/16:0) + Hydrogen Ion; catalysed by CDP-diacylglycerol--glycerol-3-phosphate 3-phosphatidyltransferase (PGS1); EC 2.7.8.5
8. Water + PGP(16:0/16:0) => PG(16:0/16:0) + Phosphate; catalysed by Phosphatidylglycerophosphatase GEP4, mitochondrial (GEP4); EC 3.1.3.27
9. PG(16:0/16:0) + CDP-DG(15:1(9Z)/18:0) => Cytidine monophosphate + Hydrogen Ion + CL(14:1(11Z)/15:1(9Z)/15:1(9Z)/18:0); catalysed by Cardiolipin synthase (CMP-forming) (CRD1); EC 2.7.8.41
10. CL(14:1(11Z)/15:1(9Z)/15:1(9Z)/18:0) => CL(14:1(11Z)/15:1(9Z)/15:1(9Z)/18:0) (the change is not specified)
11. CL(14:1(11Z)/15:1(9Z)/15:1(9Z)/18:0) => 1-MLCL(0:0/16:0/16:0/16:0); catalysed by lipase Cldp1 (CENPK1137D_3078)
12. 1-MLCL(0:0/16:0/16:0/16:0) => 2-MLCL(16:0/16:0/16:0/0:0)
13. 2-MLCL(16:0/16:0/16:0/0:0) => 2-MLCL(16:0/16:0/16:0/0:0) (the change is not specified)
14. 2-MLCL(16:0/16:0/16:0/0:0) => CL(14:1(11Z)/15:1(9Z)/15:1(9Z)/18:0); catalysed by transacylase Taz1p (CENPK1137D_1833)

References:
PMID 8196651, PMID 7961476, PMID 15210723, PMID 7476212, PMID 8789261, PMID 9169874, PMID 11544256, PMID 8196765, PMID 24374639, PMID 7608137, PMID 1332308, PMID 8972579, PMID 8203164

Pathway: Cardiolipin Biosynthesis CL(14:1(11Z)/15:1(9Z)/15:1(9Z)/18:0) (SMP0009046, PW009904)